Cardiolipin Biosynthesis CL(10:0/15:0/a-15:0/i-21:0) (SMP0599837)

Organism: Rattus norvegicus
Category: Metabolite Pathway / Metabolic
Propagated by homology from SMP0177977

Description
Cardiolipin (CL) is an important component of the inner mitochondrial membrane where it constitutes about 20% of the total lipid composition. It is essential for the optimal function of numerous enzymes that are involved in mitochondrial energy metabolism (Wikipedia). Cardiolipin biosynthesis occurs mainly in the mitochondria, but there also exists an alternative synthesis route for CDP-diacylglycerol that takes place in the endoplasmic reticulum. This second route may supplement this pathway. All membrane-localized enzymes are coloured dark green in the image. First, dihydroxyacetone phosphate (or glycerone phosphate) from glycolysis is used by the cytosolic enzyme glycerol-3-phosphate dehydrogenase [NAD(+)] to synthesize sn-glycerol 3-phosphate. Second, the mitochondrial outer membrane enzyme glycerol-3-phosphate acyltransferase esterifies an acyl-group to the sn-1 position of sn-glycerol 3-phosphate to form 1-acyl-sn-glycerol 3-phosphate (lysophosphatidic acid or LPA). Third, the enzyme 1-acyl-sn-glycerol-3-phosphate acyltransferase converts LPA into phosphatidic acid (PA or 1,2-diacyl-sn-glycerol 3-phosphate) by esterifying an acyl-group to the sn-2 position of the glycerol backbone. PA is then transferred to the inner mitochondrial membrane to continue cardiolipin synthesis. Fourth, magnesium-dependent phosphatidate cytidylyltransferase catalyzes the conversion of PA into CDP-diacylglycerol. Fifth, CDP-diacylglycerol--glycerol-3-phosphate 3-phosphatidyltransferase synthesizes phosphatidylglycerophosphate (PGP). Sixth, phosphatidylglycerophosphatase and protein-tyrosine phosphatase dephosphorylates PGP to form phosphatidylglycerol (PG). Last, cardiolipin synthase catalyzes the synthesis of cardiolipin by transferring a phosphatidyl group from a second CDP-diacylglycerol to PG. It requires a divalent metal cation cofactor.

References
PMID 15057822, PMID 22673903, PMID 15489334, PMID 15632090